One subsystem of EMBL GEMs Lactobacillus rogosae ATCC 27753, a genome-scale metabolic model of Lactobacillus rogosae ATCC 27753: 5 reactions and 5 genes.
The model file names no subsystems; reactions are grouped by the subsystem or pathway that their identifiers have in BiGG, VMH, KEGG or MetaCyc, so a group may be only a fragment of its pathway.

1. Carboxyspermidine dehydrogenase, EC 1.5.1.43
   L-Aspartate 4-semialdehyde + H+ + NADPH + Putrescine → H2O + NADP+ + Carboxyspermidine  (cytosol)
   Genes: WP_055306171.1

2. Carboxynorspermidine decarboxylase, EC 4.1.1.96
   H+ + Carboxyspermidine → CO2 + Spermidine  (cytosol)
   Genes: WP_090139943.1

3. Phenylacetate-CoA ligase (hydroxyphenylacetate), EC 6.2.1.-
   ATP + CoA + 4-Hydroxyphenylacetate → AMP + Diphosphate + 4 Hydroxyphenylacetyl CoA C29H42N7O18P3S  (cytosol)

4. Pyridoxal-5-phosphate synthase
   Glyceraldehyde 3-phosphate + L-Glutamine + Alpha-D-Ribose 5-phosphate → L-Glutamate + H+ + 3 H2O + Phosphate + Pyridoxal 5'-phosphate  (cytosol)
   Genes: WP_022502089.1 and WP_022502090.1

5. Ornithine transacetylase, EC 2.3.1.35
   N2-Acetyl-L-ornithine + L-Glutamate ⇌ N-Acetyl-L-glutamate + Ornithine  (cytosol)
   Genes: WP_090140109.1

Genes: WP_090139943.1, WP_055306171.1, WP_090140109.1, WP_022502089.1, WP_022502090.1

Subsystem: Amino Acid Metabolism